One subsystem of Roseibacterium-elongatum (paromita98/RECONSTRUCTION-OF-GENOME-SCALE-METABOLIC-MODEL), a genome-scale metabolic model of Roseicyclus elongatus: 3 reactions and 4 genes.

reaction | equation | compartment | EC | gene rule | PMID
2-oxo-5-Guanidinopentanoate carboxy-lyase | H+ + 2-Oxo-5-guanidinopentanoate → CO2 + 4-Guanidinobutanal | cytosol | 4.1.1.75 | - | -
4-Guanidinobutanal:NAD+ 1-oxidoreductase | H2O + NAD + 4-Guanidinobutanal ⇌ 2 H+ + NADH + 4-Guanidinobutanoate | cytosol | 1.2.1.54 | NZ_CP004372_1_2198513_2197098 or NZ_CP004372_1_561563_560139 or NZ_CP004372_1_776143_774692 | -
4-Guanidinobutanoate amidinohydrolase | H2O + 4-Guanidinobutanoate → Urea + GABA | cytosol | 3.5.3.7 | NZ_CP004372_1_2921639_2920692 | -

Genes: NZ_CP004372_1_2921639_2920692, NZ_CP004372_1_2198513_2197098, NZ_CP004372_1_561563_560139, NZ_CP004372_1_776143_774692

Subsystem: L-arginine degradation VIII (arginine oxidase pathway)